KBase model GCF_000512915.1: Starch and sucrose metabolism
Organism: Barnesiella viscericola DSM 18177
7 reactions and 12 genes.
The model file names no subsystems; reactions are grouped by the subsystem or pathway that their identifiers have in BiGG, VMH, KEGG or MetaCyc, so a group may be only a fragment of its pathway.

reaction | equation | compartment | EC | gene rule | PMID
rxn00022_c0: maltose glucohydrolase | H2O + Maltose => 2 D-Glucose | cytosol | 3.2.1.20 | BARVI_RS11485 or (BARVI_RS01315 and BARVI_RS11495 and BARVI_RS05400 and BARVI_RS00055) | -
rxn08127_c0: Amylomaltase (maltotetraose) | Maltose + Maltotetraose <=> D-Glucose + Maltopentaose | cytosol | 2.4.1.25, 2.4.1.8, 3.2.1.20 | BARVI_RS00035 | -
rxn08128_c0: Amylomaltase (maltopentaose) | Maltose + Maltopentaose <=> D-Glucose + Maltohexaose | cytosol | 2.4.1.25, 2.4.1.8, 3.2.1.20 | BARVI_RS00035 | -
rxn08126_c0: Amylomaltase (maltotriose) | Maltose + Amylotriose <=> D-Glucose + Maltotetraose | cytosol | 2.4.1.25, 2.4.1.8, 3.2.1.20 | BARVI_RS00035 | -
rxn00020_c0: cellobiose glucohydrolase | H2O + CELB => 2 beta-D-Glucose | cytosol | 3.2.1.21 | (BARVI_RS08235 and BARVI_RS11425 and BARVI_RS08280 and BARVI_RS12460) or bglX [BARVI_RS10360] | -
rxn01967_c0: beta-D-Glucose 1-phosphate 1,6-phosphomutase | beta-D-Glucose 1-phosphate <=> beta-D-Glucose 6-phosphate | cytosol | 5.4.2.6 | BARVI_RS05410 | -
rxn00222_c0: cellobiose glucohydrolase | H2O + CELB => 2 D-Glucose | cytosol | 3.2.1.21, 3.2.1.74 | BARVI_RS08235 and BARVI_RS11425 and BARVI_RS08280 and BARVI_RS12460 | -